Pseudomonas putida KT2440 merged with RP_model_1_4 (brsynth/rptools): seed:Ribonucleotide reduction/ADP to dADP
Organism: Pseudomonas putida KT2440
4 reactions and 2 genes.

1. R26362FF0, EC 1.17.4.1
   H(+) + ADP + thioredoxin -> thioredoxin disulfide + H2O + dADP  (cytoplasm)
   Genes: Q88NM8_PSEPK and Q88NN0_PSEPK
   KEGG R02017; MetaNetX MNXR104060

2. R784301B1, EC 1.17.4.1
   H(+) + UDP + thioredoxin -> thioredoxin disulfide + H2O + dUDP  (cytoplasm)
   Genes: Q88NM8_PSEPK and Q88NN0_PSEPK
   KEGG R02018; MetaNetX MNXR104066

3. R7F408F74, EC 1.17.4.1
   H(+) + CDP + thioredoxin -> thioredoxin disulfide + H2O + dCDP  (cytoplasm)
   Genes: Q88NM8_PSEPK and Q88NN0_PSEPK
   KEGG R02024; MetaNetX MNXR104064

4. RA88B6AA, EC 1.17.4.1
   H(+) + GDP + thioredoxin -> thioredoxin disulfide + H2O + dGDP  (cytoplasm)
   Genes: Q88NM8_PSEPK and Q88NN0_PSEPK
   KEGG R02019; MetaNetX MNXR104062

Genes: Q88NM8_PSEPK, Q88NN0_PSEPK